Amino sugar and nucleotide sugar metabolism in Enterococcus casseliflavus EC20
Subsystem of KBase model GCF_000157355.2, a genome-scale metabolic model of Enterococcus casseliflavus EC20. It holds 14 reactions and 19 genes.
The model file names no subsystems; reactions are grouped by the subsystem or pathway that their identifiers have in BiGG, VMH, KEGG or MetaCyc, so a group may be only a fragment of its pathway.

reaction | equation | compartment | EC | gene rule | PMID
rxn01484_c0: N-Acetyl-D-glucosamine-6-phosphate amidohydrolase | H2O + N-Acetyl-D-glucosamine 6-phosphate ⇌ Acetate + D-Glucosamine phosphate | cytosol | 3.5.1.25 | ECBG_RS09285 | -
rxn00552_c0: D-glucosamine-6-phosphate aminohydrolase (ketol isomerizing) | H2O + D-Glucosamine phosphate → NH3 + D-fructose-6-phosphate | cytosol | 3.5.99.6 | ECBG_RS02650 and ECBG_RS03340 | -
rxn01485_c0: D-Glucosamine 1-phosphate 1,6-phosphomutase | D-Glucosamine1-phosphate ⇌ D-Glucosamine phosphate | cytosol | 5.4.2.10 | ECBG_RS07195 | -
rxn01506_c0: N-Acetyl-D-glucosamine 6-phosphate 2-epimerase | N-Acetyl-D-glucosamine 6-phosphate ⇌ N-Acetylmannosamine 6-phosphate | cytosol | 5.1.3.9 | ECBG_RS08955 | -
rxn01951_c0: ATP:N-acyl-D-mannosamine 6-phosphotransferase | ATP + N-Acetyl-D-mannosamine ⇌ ADP + H+ + N-Acetylmannosamine 6-phosphate | cytosol | 2.7.1.60 | ECBG_RS13610 and ECBG_RS11840 and ECBG_RS00780 | -
rxn02285_c0: UDP-N-acetylmuramate:NADP+ oxidoreductase | NADP + UDP-MurNAc ⇌ NADPH + H+ + UDP-N-acetylglucosamine enolpyruvate | cytosol | 1.1.1.158, 1.3.1.98 | ECBG_RS12380 | -
rxn00461_c0: Phosphoenolpyruvate:UDP-N-acetyl-D-glucosamine 1-carboxyvinyl-transferase | UDP-N-acetylglucosamine + Phosphoenolpyruvate ⇌ Phosphate + UDP-N-acetylglucosamine enolpyruvate | cytosol | 2.5.1.7 | ECBG_RS12915 and ECBG_RS11855 | -
rxn00016_c0: chitobiose N-acetylglucosaminohydrolase | H2O + Chitobiose → 2 N-Acetyl-D-glucosamine | cytosol | 3.2.1.52 | ECBG_RS13600 and ECBG_RS04540 and ECBG_RS05170 | -
rxn03638_c0: Acetyl-CoA:D-glucosamine-1-phosphate N-acetyltransferase | Acetyl-CoA + D-Glucosamine1-phosphate → CoA + H+ + N-Acetyl-D-glucosamine1-phosphate | cytosol | 2.3.1.157 | ECBG_RS15560 | -
rxn00293_c0: UTP:N-acetyl-alpha-D-glucosamine-1-phosphate uridylyltransferase | UTP + N-Acetyl-D-glucosamine1-phosphate ⇌ PPi + UDP-N-acetylglucosamine | cytosol | 2.7.7.23 | ECBG_RS15560 | -
rxn00292_c0: UDP-N-acetyl-D-glucosamine 2-epimerase | H2O + UDP-N-acetylglucosamine → UDP + N-Acetyl-D-mannosamine | cytosol | 3.2.1.183, 5.1.3.14 | ECBG_RS02850 and ECBG_RS09135 | -
rxn00295_c0: UDP-N-acetyl-D-glucosamine 4-epimerase | UDP-N-acetylglucosamine ⇌ UDP-N-acetyl-D-galactosamine | cytosol | 5.1.3.2, 5.1.3.7 | ECBG_RS10605 | -
rxn00297_c0: UDP-N-acetyl-D-glucosamine 2-epimerase | UDP-N-acetylglucosamine ⇌ UDP-N-acetyl-D-mannosamine | cytosol | 5.1.3.14 | ECBG_RS02850 and ECBG_RS09135 | -
rxn02377_c0: UDP-N-acetyl-D-mannosamine:NAD+ 1-oxidoreductase | H2O + 2 NAD + UDP-N-acetyl-D-mannosamine ⇌ 2 NADH + 3 H+ + UDP-N-acetyl-D-mannosaminouronate | cytosol | 1.1.1.-, 1.1.1.336 | ECBG_RS02810 | -

Genes: ECBG_RS02850, ECBG_RS09135, ECBG_RS10605, ECBG_RS09285, ECBG_RS02810, ECBG_RS13610, ECBG_RS11840, ECBG_RS00780, ECBG_RS02650, ECBG_RS03340, ECBG_RS08955, ECBG_RS12380, ECBG_RS12915, ECBG_RS11855, ECBG_RS13600, ECBG_RS04540, ECBG_RS05170, ECBG_RS15560, ECBG_RS07195